trehalose degradation IV in an organism or community that the file does not name
Subsystem of SRR22360822_bin.23 (ParkinsonLab/Chicken_microbiome), a genome-scale metabolic model of an organism or community that the file does not name. It holds 7 reactions and 4 genes.

reaction | equation | compartment | EC | gene rule | PMID
alpha,alpha-Trehalose:orthophosphate beta-D-glucosyltransferase | Phosphate + TRHL → D-Glucose + beta-D-Glucose 1-phosphate | cytosol | 2.4.1.64 | k141_185730_16473_18581 or k141_7212_18051_15862 or k141_7212_13704_11536 | -
ATP:D-glucose 6-phosphotransferase | D-Glucose + ATP → H+ + ADP + D-glucose-6-phosphate | cytosol | 2.7.1.1, 2.7.1.2 | k141_186854_2066_1155 | -
beta-D-Glucose 1-phosphate 1,6-phosphomutase | beta-D-Glucose 1-phosphate ⇌ beta-D-Glucose 6-phosphate | cytosol | 5.4.2.6 | - | -
alpha,alpha-Trehalose:orthophosphate beta-D-glucosyltransferase | Phosphate + TRHL → beta-D-Glucose + beta-D-Glucose 1-phosphate | cytosol | 2.4.1.64 | k141_185730_16473_18581 or k141_7212_18051_15862 or k141_7212_13704_11536 | -
ATP:beta-D-glucose 6-phosphotransferase | beta-D-Glucose + ATP → H+ + ADP + beta-D-Glucose 6-phosphate | cytosol | 2.7.1.1, 2.7.1.2 | k141_186854_2066_1155 | -
alpha,alpha-Trehalose:orthophosphate beta-D-glucosyltransferase | Phosphate + TRHL → beta-D-Glucose 1-phosphate + ALPHA-D-GLUCOSE | cytosol | 2.4.1.64 | k141_185730_16473_18581 or k141_7212_18051_15862 or k141_7212_13704_11536 | -
ATP:alpha-D-glucose 6-phosphotransferase | ATP + ALPHA-D-GLUCOSE → H+ + ADP + 6-O-phosphonato-alpha-D-glucopyranose | cytosol | 2.7.1.1, 2.7.1.2 | k141_186854_2066_1155 | -